One subsystem of Lactobacillus brevis strain Q (Tjmoutinho/Lactobacillus), a genome-scale metabolic model of Levilactobacillus brevis: 5 reactions and 9 genes.
The model file names no subsystems; reactions are grouped by the subsystem or pathway that their identifiers have in BiGG, VMH, KEGG or MetaCyc, so a group may be only a fragment of its pathway.

reaction | equation | compartment | EC | gene rule | PMID
glycerol:NAD+ 2-oxidoreductase | NAD + Glycerol <-> NADH + H+ + Glycerone | cytosol | 1.1.1.6 | 1580_._134_._peg_._1416 or 1580_._134_._peg_._1416 | -
ATP:glycerol 3-phosphotransferase | ATP + Glycerol <-> ADP + H+ + Glycerol-3-phosphate | cytosol | 2.7.1.30 | 1580_._134_._peg_._1345 or 1580_._134_._peg_._1379 | -
Glycerol:NAD+ oxidoreductase | NAD + Glycerol <-> NADH + H+ + D-Glyceraldehyde | cytosol | 1.1.1.-, 1.1.1.1, 1.1.1.21 | 1580_._134_._peg_._147 or 1580_._134_._peg_._2334 or 1580_._134_._peg_._2483 or 1580_._134_._peg_._796 | -
D-Glyceraldehyde:NAD+ oxidoreductase | H2O + NAD + D-Glyceraldehyde -> NADH + 2 H+ + Glycerate | cytosol | 1.2.1.3 | 1580_._134_._peg_._1757 | -
propane-1,3-diol:NAD+ 1-oxidoreductase | NAD + 1,3-Propanediol <-> NADH + H+ + 3-Hydroxypropanal | cytosol | 1.1.1.202 | 1580_._134_._peg_._2405 or 1580_._134_._peg_._2405 | -

Subsystem: Glycerolipid metabolism